# DNA replication - Brevundimonas sp. GW460-12-10-14-LB2
KEGG pathway brg03030
Organism: Brevundimonas sp. GW460-12-10-14-LB2 (Prokaryotes > Bacteria > Alphaproteobacteria > Brevundimonas)
Genes are placed on KEGG's reference pathway by orthology. The organism may not use every step.
Class: Genetic Information Processing > Replication and repair

A complex network of interacting proteins and enzymes is required for DNA replication. Generally, DNA replication follows a multistep enzymatic pathway. At the DNA replication fork, a DNA helicase (DnaB or MCM complex) precedes the DNA synthetic machinery and unwinds the duplex parental DNA in cooperation with the SSB or RPA. On the leading strand, replication occurs continuously in a 5 to 3 direction, whereas on the lagging strand, DNA replication occurs discontinuously by synthesis and joining of short Okazaki fragments. In prokaryotes, the leading strand replication apparatus consists of a DNA polymerase (pol III core), a sliding clamp (beta), and a clamp loader (gamma delta complex). The DNA primase (DnaG) is needed to form RNA primers. Normally, during replication of the lagging-strand DNA template, an RNA primer is removed either by an RNase H or by the 5 to 3 exonuclease activity of DNA pol I, and the DNA ligase joins the Okazaki fragments. In eukaryotes, three DNA polymerases (alpha, delta, and epsilon) have been identified. DNA primase forms a permanent complex with DNA polymerase alpha. PCNA and RFC function as a clamp and a clamp loader. FEN 1 and RNase H1 remove the RNA from the Okazaki fragments and DNA ligase I joins the DNA.

Genes
  A4249_13655: DNA polymerase III subunit epsilon [K02342; EC 2.7.7.7]
  A4249_06290: DNA polymerase III subunit alpha [K02337; EC 2.7.7.7]
  A4249_15085: DNA polymerase III subunit gamma/tau [K02343; EC 2.7.7.7]
  A4249_04755: DNA polymerase III subunit delta' [K02341; EC 2.7.7.7]
  A4249_13735: DNA polymerase III subunit delta [K02340; EC 2.7.7.7]
  A4249_06730: DNA polymerase III subunit chi [K02339; EC 2.7.7.7]
  A4249_15370: DNA polymerase III subunit beta [K02338; EC 2.7.7.7]
  A4249_03765: replicative DNA helicase [K02314; EC 5.6.2.3]
  A4249_10605: DNA primase [K02316; EC 2.7.7.101]
  A4249_02775: single-stranded DNA-binding protein [K03111]
  A4249_07065: single-stranded DNA-binding protein [K03111]
  A4249_11785: hypothetical protein [K03111]
  A4249_11790: single-stranded DNA-binding protein [K03111]
  rnhA (A4249_05655): ribonuclease HI [K03469; EC 3.1.26.4]
  A4249_09515: ribonuclease HII [K03470; EC 3.1.26.4]
  A4249_13845: DNA polymerase I [K02335; EC 2.7.7.7]
  A4249_07255: DNA ligase (NAD(+)) LigA [K01972; EC 6.5.1.2]
